output_orthofinder_from_IAI1 (PaulineGHG/aucomana): xyloglucan degradation II (exoglucanase)
Organism: an organism or community that the file does not name
3 reactions and 1 gene.

1. xyloglucan XXLG oligosaccharide β-galactosidase (RXN-12398)
   XXLG xyloglucan oligosaccharide + H2O -> XXXG xyloglucan oligosaccharide + Galactose  (cytosol)
   Genes: SF3116

2. xyloglucan XLXG oligosaccharide β-galactosidase (RXN-12399)
   XLXG xyloglucan oligosaccharide + H2O -> XXXG xyloglucan oligosaccharide + Galactose  (cytosol)
   Genes: SF3116

3. xyloglucan XLLG oligosaccharide β-galactosidase (RXN-12400)
   XLLG xyloglucan oligosaccharide + 2 H2O -> XXXG xyloglucan oligosaccharide + 2 Galactose  (cytosol)
   Genes: SF3116